Glycerophospholipid metabolism - Brucella sp. BO3
KEGG pathway brub00564
Organism: Brucella sp. BO3 (Prokaryotes > Bacteria > Alphaproteobacteria > Brucella)
Projected from a reference pathway through KEGG orthologs, so not all of it need apply to this organism.
Only part of this genome's gene assignments is listed here.
Class: Metabolism > Lipid metabolism

[Phosphatidylcholine (PC) biosynthesis, PE => PC (module M00091, complete in this genome)]
1. Phosphatidylethanolamine => Phosphatidyl-N-methylethanolamine. S-Adenosyl-L-methionine + Phosphatidylethanolamine <=> S-Adenosyl-L-homocysteine + Phosphatidyl-N-methylethanolamine (R02056, EC 2.1.1.17). Catalysed by phosphatidylethanolamine/phosphatidyl-N-methylethanolamine N-methyltransferase: GRI33_10365.
2. Phosphatidyl-N-methylethanolamine => Phosphatidyl-N-dimethylethanolamine. S-Adenosyl-L-methionine + Phosphatidyl-N-methylethanolamine <=> S-Adenosyl-L-homocysteine + Phosphatidyl-N-dimethylethanolamine (R03424, EC 2.1.1.71). Catalysed by phosphatidylethanolamine/phosphatidyl-N-methylethanolamine N-methyltransferase: GRI33_10365.
3. Phosphatidyl-N-dimethylethanolamine => Phosphatidylcholine. S-Adenosyl-L-methionine + Phosphatidyl-N-dimethylethanolamine <=> S-Adenosyl-L-homocysteine + Phosphatidylcholine (R01320, EC 2.1.1.71). Catalysed by phosphatidylethanolamine/phosphatidyl-N-methylethanolamine N-methyltransferase: GRI33_10365.

[Further reactions]
CDP-diacylglycerol => Phosphatidylserine. CDP-diacylglycerol + L-Serine <=> CMP + Phosphatidylserine (R01800, EC 2.7.8.8). Catalysed by CDP-diacylglycerol---serine O-phosphatidyltransferase: pssA (GRI33_02150).
sn-Glycerol 3-phosphate => 1-Acyl-sn-glycerol 3-phosphate. Acyl phosphate + sn-Glycerol 3-phosphate <=> 1-Acyl-sn-glycerol 3-phosphate + Orthophosphate (R12241, EC 2.3.1.275). Catalysed by acyl phosphate:glycerol-3-phosphate acyltransferase: plsY (GRI33_14245).
CDP-diacylglycerol => Phosphatidylglycerophosphate. CDP-diacylglycerol + sn-Glycerol 3-phosphate <=> CMP + Phosphatidylglycerophosphate (R01801, EC 2.7.8.5). Catalysed by CDP-diacylglycerol---glycerol-3-phosphate 3-phosphatidyltransferase: pgsA (GRI33_03240).
Phosphatidylglycerol => Cardiolipin. 2 Phosphatidylglycerol <=> Cardiolipin + Glycerol (R07390, EC 2.7.8.-). Catalysed by cardiolipin synthase A/B: cls (GRI33_12260).

[Modules complete in this genome]
Phosphatidylcholine (PC) biosynthesis, PE => PC (M00091)
Phosphatidylethanolamine (PE) biosynthesis, PA => PS => PE (M00093)
